# Homologous recombination - Acinetobacter sp. Ac-14
KEGG pathway acic03440
Organism: Acinetobacter sp. Ac-14 (Prokaryotes > Bacteria > other Gammaproteobacteria > Acinetobacter)
Genes are placed on KEGG's reference pathway by orthology. The organism may not use every step.
Only part of this genome's gene assignments is listed here.
Class: Genetic Information Processing > Replication and repair

Genes:
  pnp (IOD65_17845): polyribonucleotide nucleotidyltransferase [K00962; EC 2.7.7.8]
  ruvC (IOD65_11290): crossover junction endodeoxyribonuclease RuvC [K01159; EC 3.1.21.10]
  dnaB (IOD65_04625): replicative DNA helicase [K02314; EC 5.6.2.3]
  dnaB (IOD65_07630): replicative DNA helicase [K02314; EC 5.6.2.3]
  polA (IOD65_16485): DNA polymerase I [K02335; EC 2.7.7.7]
  dnaE (IOD65_11575): DNA polymerase III subunit alpha [K02337; EC 2.7.7.7]
  IOD65_08300: DNA polymerase III subunit gamma/tau [K02343; EC 2.7.7.7]
  ssb (IOD65_02000): single-strand DNA-binding protein [K03111]
  ruvB (IOD65_05830): holliday junction DNA helicase RuvB [K03551; EC 5.6.2.4]
  recA (IOD65_08720): recombination protein RecA [K03553]
  recD (IOD65_17860): exodeoxyribonuclease V alpha subunit [K03581; EC 3.1.11.5]
  IOD65_17870: exodeoxyribonuclease V subunit gamma [K03583; EC 3.1.11.5]
  recF (IOD65_00980): DNA replication and repair protein RecF [K03629]
  recN (IOD65_18045): DNA repair protein RecN (Recombination protein N) [K03631]
  recG (IOD65_03005): ATP-dependent DNA helicase RecG [K03655; EC 5.6.2.4]
  recJ (IOD65_01835): single-stranded-DNA-specific exonuclease [K07462; EC 3.1.-.-]
  dnaQ (IOD65_14350): ribonuclease HI / DNA polymerase III subunit epsilon [K14159; EC 3.1.26.4, 2.7.7.7]
